AGORA2 Escherichia coli 2875150: Glycolysis/gluconeogenesis
Organism: Escherichia coli 2875150
38 reactions and 65 genes.

1. 6-phospho-beta-glucosidase (6PHBG), EC 3.2.1.86
   H2O + Salicin 6-phosphate → 2-(Hydroxymethyl)phenol + D-Glucose 6-phosphate  (cytosol)
   Genes: WP_001405688.1 or EC2875150_RS03685 or WP_001338826.1 or EC2875150_RS07860 or WP_001405279.1

2. alpha-D-Glucose 6-phosphate ketol-isomerase (G6PI), EC 5.3.1.9
   D-Glucose 6-phosphate ⇌ beta-D-glucose 6-phosphate  (cytosol)
   Genes: EC2875150_RS02175 or WP_000789986.1

3. beta-D-Glucose 6-phosphate ketol-isomerase (G6PI3), EC 5.3.1.9
   beta-D-glucose 6-phosphate ⇌ D-Fructose 6-phosphate  (cytosol)
   Genes: EC2875150_RS02175 or WP_000789986.1

4. Phosphofructokinase (PFK), EC 2.7.1.11
   ATP + D-Fructose 6-phosphate → ADP + D-Fructose 1,6-bisphosphate + H+  (cytosol)
   Genes: 1116036.3.2390_23.peg or 1116036.3.4728_22.peg

5. Fructose-Bisphosphate Aldolase (FBA), EC 4.1.2.13
   D-Fructose 1,6-bisphosphate ⇌ Dihydroxyacetone phosphate + Glyceraldehyde 3-phosphate  (cytosol)
   Genes: 1116036.3.2827_4.peg or 1116036.3.3615_5.peg

6. Triose-Phosphate Isomerase (TPI), EC 5.3.1.1
   Dihydroxyacetone phosphate ⇌ Glyceraldehyde 3-phosphate  (cytosol)
   Genes: 1116036.3.4732_45.peg

7. Glyceraldehyde-3-Phosphate Dehydrogenase (GAPD), EC 1.2.1.12, 1.2.1.59
   Glyceraldehyde 3-phosphate + NAD+ + phosphate ⇌ 3-Phospho-D-glyceroyl phosphate + H+ + NADH  (cytosol)
   Genes: 1116036.3.2101_11.peg

8. Acylphosphatase (ACYP), EC 3.6.1.7
   3-Phospho-D-glyceroyl phosphate + H2O → 3-Phospho-D-glycerate + H+ + phosphate  (cytosol)
   Genes: EC2875150_RS17435

9. Phosphoglycerate Kinase (PGK), EC 2.7.2.3
   3-Phospho-D-glycerate + ATP ⇌ 3-Phospho-D-glyceroyl phosphate + ADP  (cytosol)
   Genes: 1116036.3.3616_30.peg

10. Diphosphoglyceromutase (DPGM), EC 5.4.2.4
   3-Phospho-D-glyceroyl phosphate ⇌ 2,3-bisphosphonato-D-glycerate(5-) + H+  (cytosol)
   Genes: EC2875150_RS11625

11. Phosphoglycerate Mutase (PGM), EC 5.4.2.1, 5.4.2.11, 5.4.2.12
   D-Glycerate 2-phosphate ⇌ 3-Phospho-D-glycerate  (cytosol)
   Genes: 1116036.3.1169_33.peg or 1116036.3.5329_33.peg

12. Fructose-Bisphosphatase (FBP), EC 3.1.3.11
   D-Fructose 1,6-bisphosphate + H2O → D-Fructose 6-phosphate + phosphate  (cytosol)
   Genes: 1116036.3.3620_10.peg or 1116036.3.4738_10.peg or 1116036.3.5087_8.peg

13. Glucose-6-Phosphate Isomerase (PGI), EC 5.3.1.9
   D-Glucose 6-phosphate ⇌ D-Fructose 6-phosphate  (cytosol)
   Genes: 1116036.3.4851_27.peg

14. phosphoglucomutase (PGMT2), EC 5.4.2.2
   beta D-Glucose 1-phosphate ⇌ beta-D-glucose 6-phosphate  (cytosol)
   Genes: (WP_001400286.1 or EC2875150_RS15310) or (EC2875150_RS15310 or WP_001400286.1)

15. Phosphoglucomutase (PGMT), EC 5.4.2.2, 5.4.2.5, 5.4.2.8
   D-Glucose 1-phosphate ⇌ D-Glucose 6-phosphate  (cytosol)
   Genes: (WP_001297249.1 or EC2875150_RS19145) or (EC2875150_RS15310 or WP_001400286.1)

16. Salicin 6 phosphate glucohydrolase (6PHBG2), EC 3.2.1.86
   H2O + Salicin 6-phosphate → 2-(Hydroxymethyl)phenol + beta-D-glucose 6-phosphate  (cytosol)
   Genes: EC2875150_RS08655 or (WP_001405279.1 or EC2875150_RS03685 or WP_001405688.1 or EC2875150_RS07860 or WP_001338826.1) or (WP_001405279.1 or WP_001338826.1 or EC2875150_RS07860 or WP_001405688.1 or EC2875150_RS03685)

17. Arbutin 6-phosphate glucohydrolase (AB6PGH), EC 3.2.1.86
   Arbutin 6-phosphate + H2O → D-Glucose 6-phosphate + Hydroquinone  (cytosol)
   Genes: WP_001405279.1 or EC2875150_RS07860 or WP_001338826.1 or EC2875150_RS03685 or WP_001405688.1

18. Arbutin 6-phosphate glucohydrolase (AB6PGH2), EC 3.2.1.86
   Arbutin 6-phosphate + H2O → beta-D-glucose 6-phosphate + Hydroquinone  (cytosol)
   Genes: EC2875150_RS08655 or (WP_001405279.1 or WP_001338826.1 or EC2875150_RS07860 or WP_001405688.1 or EC2875150_RS03685) or (WP_001405279.1 or WP_001405688.1 or EC2875150_RS03685 or WP_001338826.1 or EC2875150_RS07860)

19. alpha-D-Hexose 1-phosphate 1,6-phosphomutase (AHPPM)
   alpha-D-Hexose 1-phosphate ⇌ alpha-D-Hexose 6-phosphate  (cytosol)
   Genes: EC2875150_RS15310 or WP_001400286.1

20. alcohol dehydrogenase (ethanol) (ALCD2x), EC 1.1.1.1, 1.1.1.71
   Ethanol + NAD+ ⇌ Acetaldehyde + H+ + NADH  (cytosol)
   Genes: (EC2875150_RS00975 or WP_000855625.1 or WP_001058802.1 or EC2875150_RS14580 or EC2875150_RS20840 or EC2875150_RS15915) or (WP_000855625.1 or WP_001058802.1 or EC2875150_RS00975 or EC2875150_RS20840 or EC2875150_RS14580 or EC2875150_RS15915)

21. Aldehyde Dehydrogenase (Acetaldehyde, NAD) (ALDD2x), EC 1.2.1.3, 1.2.1.5
   Acetaldehyde + H2O + NAD+ → Acetate + 2 H+ + NADH  (cytosol)
   Genes: WP_000183976.1 or WP_000153502.1 or WP_000138627.1 or WP_071597946.1

22. Acetyl Coenzyme A Synthetase (ACS), EC 6.2.1.1
   Acetate + ATP + CoA → Acetyl-CoA + AMP + Diphosphate  (cytosol)
   Genes: WP_000078239.1 or EC2875150_RS01955

23. pyruvate dehydrogenase (dihydrolipoamide) reversible (PDHbr), EC 2.3.1.12
   S-Acetyldihydrolipoamide + CoA ⇌ Acetyl-CoA + dihydrolipoamide  (cytosol)
   Genes: EC2875150_RS21745

24. pyruvate dehydrogenase (dihydrolipoamide dehydrogenase) (PDHc), EC 1.8.1.4
   dihydrolipoamide + NAD+ → H+ + lipoamide + NADH  (cytosol)
   Genes: EC2875150_RS21740 or EC2875150_RS21740 or EC2875150_RS20945

25. aldehyde dehydrogenase D glyceraldehyde NAD (ALDD8x)
   D-Glyceraldehyde + H2O + NAD+ → D-glycerate + 2 H+ + NADH  (cytosol)
   Genes: WP_000183976.1 or WP_000153502.1 or WP_071597946.1 or WP_000138627.1

26. 6-phospho-beta-glucosidase (BGLA1), EC 3.2.1.86
   6-Phospho-beta-D-glucosyl-(1,4)-D-glucose + H2O → D-Glucose 6-phosphate + D-glucose  (cytosol)
   Genes: (WP_001405279.1 or EC2875150_RS03685 or WP_001405688.1 or EC2875150_RS07860 or WP_001338826.1) or (WP_001405279.1 or EC2875150_RS07860 or WP_001338826.1 or EC2875150_RS03685 or WP_001405688.1)

27. aldose 1-epimerase (glucose), reversible (GALM1r), EC 5.1.3.3
   beta D-glucose ⇌ D-glucose  (cytosol)
   Genes: (WP_001406348.1 or EC2875150_RS18825 or WP_001405587.1) or EC2875150_RS18810

28. Hexokinase (D-Glucose:ATP) (HEX1), EC 2.7.1.1, 2.7.1.2
   ATP + D-glucose → ADP + D-Glucose 6-phosphate + H+  (cytosol)
   Genes: EC2875150_RS10000 or WP_000170346.1

29. Enolase (ENO), EC 4.2.1.11
   D-Glycerate 2-phosphate ⇌ H2O + Phosphoenolpyruvate  (cytosol)
   Genes: 1116036.3.3483_3.peg

30. Pyruvate Kinase (PYK), EC 2.7.1.40
   ADP + H+ + Phosphoenolpyruvate → ATP + Pyruvate  (cytosol)
   Genes: 1116036.3.2342_36.peg or 1116036.3.2552_36.peg

31. L-Lactate Dehydrogenase (LDH_L), EC 1.1.1.27
   L-lactate + NAD+ ⇌ H+ + NADH + Pyruvate  (cytosol)
   Genes: EC2875150_RS04290 or EC2875150_RS04290

32. phosphoenolpyruvate synthase (PPS), EC 2.7.9.2
   ATP + H2O + Pyruvate → AMP + 2 H+ + Phosphoenolpyruvate + phosphate  (cytosol)
   Genes: WP_000069410.1 or EC2875150_RS13440

33. fructose-1-phosphate kinase (FRUK), EC 2.7.1.56
   ATP + D-Fructose 1-phosphate → ADP + D-Fructose 1,6-bisphosphate + H+  (cytosol)
   Genes: ((WP_000091263.1 or EC2875150_RS11095) and unknown gene) or (EC2875150_RS18820 or WP_000053415.1)

34. Glucose-1-phosphatase, irreversible (G1PPi)
   D-Glucose 1-phosphate + H2O → D-glucose + phosphate  (cytosol)
   Genes: EC2875150_RS17305

35. glucose-1-phosphate adenylyltransferase (GLGC), EC 2.7.7.27
   ATP + D-Glucose 1-phosphate + H+ → ADP alpha-D-glucoside(2-) + Diphosphate  (cytosol)
   Genes: unknown gene and (EC2875150_RS05145 or WP_000253975.1)

36. ATPD-glucose 6-phosphotransferase (HEXb), EC 2.7.1.1
   ATP + beta D-glucose → ADP + beta-D-glucose 6-phosphate + H+  (cytosol)
   Genes: EC2875150_RS10000 or WP_000170346.1

37. 3-Phospho-D-erythronate hydro-lyase (PEHL)
   3-Phospho-D-erythronate ⇌ H2O + Phosphoenol-4-deoxy-3-tetrulosonate  (cytosol)
   Genes: EC2875150_RS10640 or WP_001255628.1

38. Phosphofructokinase (PFK_2), EC 2.7.1.11
   ATP + D-Tagatose 6-phosphate → ADP + H+ + D-Tagatose 1,6-biphosphate  (cytosol)
   Genes: (unknown gene and (WP_000091263.1 or EC2875150_RS11095)) or EC2875150_RS02760 or WP_001400232.1 or (EC2875150_RS18820 or WP_000053415.1)

Genes: WP_001405688.1, EC2875150_RS03685, WP_001338826.1, EC2875150_RS07860, WP_001405279.1, EC2875150_RS08655, WP_000078239.1, EC2875150_RS01955, EC2875150_RS17435, EC2875150_RS15310, WP_001400286.1, EC2875150_RS00975, WP_000855625.1, WP_001058802.1, EC2875150_RS14580, EC2875150_RS20840, EC2875150_RS15915, WP_000183976.1, WP_000153502.1, WP_000138627.1, WP_071597946.1, EC2875150_RS11625, 1116036.3.3483_3.peg, 1116036.3.2827_4.peg, 1116036.3.3615_5.peg, 1116036.3.3620_10.peg, 1116036.3.4738_10.peg, 1116036.3.5087_8.peg, WP_000091263.1, EC2875150_RS11095, EC2875150_RS18820, WP_000053415.1, EC2875150_RS17305, EC2875150_RS02175, WP_000789986.1, WP_001406348.1, EC2875150_RS18825, WP_001405587.1, EC2875150_RS18810, 1116036.3.2101_11.peg, EC2875150_RS05145, WP_000253975.1, EC2875150_RS10000, WP_000170346.1, EC2875150_RS04290, EC2875150_RS21745, EC2875150_RS21740, EC2875150_RS20945, EC2875150_RS10640, WP_001255628.1, 1116036.3.2390_23.peg, 1116036.3.4728_22.peg, EC2875150_RS02760, WP_001400232.1, 1116036.3.4851_27.peg, 1116036.3.3616_30.peg, 1116036.3.1169_33.peg, 1116036.3.5329_33.peg, WP_001297249.1, EC2875150_RS19145, WP_000069410.1, EC2875150_RS13440, 1116036.3.2342_36.peg, 1116036.3.2552_36.peg, 1116036.3.4732_45.peg